Cardiolipin Biosynthesis CL(20:2(11Z,14Z)/22:6(4Z,7Z,10Z,13Z,16Z,19Z)/20:5(5Z,8Z,11Z,14Z,17Z)/18:4(6Z,9Z,12Z,15Z)) (SMP0256181)

Organism: Homo sapiens
Category: Metabolic

Summary
Cardiolipin (CL) is an important component of the inner mitochondrial membrane where it constitutes about 20% of the total lipid composition. It is essential for the optimal function of numerous enzymes that are involved in mitochondrial energy metabolism (Wikipedia). Cardiolipin biosynthesis occurs mainly in the mitochondria, but there also exists an alternative synthesis route for CDP-diacylglycerol that takes place in the endoplasmic reticulum. This second route may supplement this pathway. All membrane-localized enzymes are coloured dark green in the image. First, dihydroxyacetone phosphate (or glycerone phosphate) from glycolysis is used by the cytosolic enzyme glycerol-3-phosphate dehydrogenase [NAD(+)] to synthesize sn-glycerol 3-phosphate. Second, the mitochondrial outer membrane enzyme glycerol-3-phosphate acyltransferase esterifies an acyl-group to the sn-1 position of sn-glycerol 3-phosphate to form 1-acyl-sn-glycerol 3-phosphate (lysophosphatidic acid or LPA). Third, the enzyme 1-acyl-sn-glycerol-3-phosphate acyltransferase converts LPA into phosphatidic acid (PA or 1,2-diacyl-sn-glycerol 3-phosphate) by esterifying an acyl-group to the sn-2 position of the glycerol backbone. PA is then transferred to the inner mitochondrial membrane to continue cardiolipin synthesis. Fourth, magnesium-dependent phosphatidate cytidylyltransferase catalyzes the conversion of PA into CDP-diacylglycerol. Fifth, CDP-diacylglycerol--glycerol-3-phosphate 3-phosphatidyltransferase synthesizes phosphatidylglycerophosphate (PGP). Sixth, phosphatidylglycerophosphatase and protein-tyrosine phosphatase dephosphorylates PGP to form phosphatidylglycerol (PG). Last, cardiolipin synthase catalyzes the synthesis of cardiolipin by transferring a phosphatidyl group from a second CDP-diacylglycerol to PG. It requires a divalent metal cation cofactor.

Reactions among these elements
1. Dihydroxyacetone phosphate + NADH => Glycerol 3-phosphate + NAD; catalysed by Glycerol-3-phosphate dehydrogenase [NAD(+)], cytoplasmic (GPD1)
2. Eicosadienoyl-CoA + Glycerol 3-phosphate => Coenzyme A + LysoPA(20:2(11Z,14Z)/0:0); catalysed by Glycerol-3-phosphate acyltransferase (GPAM)
3. LysoPA(20:2(11Z,14Z)/0:0) + Docosahexaenoyl-CoA => Coenzyme A + PA(20:2(11Z,14Z)/22:6(4Z,7Z,10Z,13Z,16Z,19Z)); catalysed by 1-Acyl-sn-glycerol-3-phosphate acyltransferase epsilon

Proteins
Glycerol-3-phosphate dehydrogenase [NAD(+)], cytoplasmic (GPD1, P21695); 1-Acyl-sn-glycerol-3-phosphate acyltransferase epsilon (AGPAT5, Q9NUQ2); Phosphatidate cytidylyltransferase 2 (CDS2, O95674); CDP-diacylglycerol--glycerol-3-phosphate 3-phosphatidyltransferase, mitochondrial (PGS1, Q32NB8); Phosphatidylglycerophosphatase and protein-tyrosine phosphatase 1 (PTPMT1, Q8WUK0); Cardiolipin synthase (CRLS1, Q9UJA2); Glycerol-3-phosphate acyltransferase

Genes in the diagram
GPAM

Metabolites
Coenzyme A; Cytidine monophosphate; Cytidine triphosphate; Dihydroxyacetone phosphate; Docosahexaenoyl-CoA; Eicosadienoyl-CoA; Glycerol 3-phosphate; Hydrogen Ion; LysoPA(20:2(11Z,14Z)/0:0); NAD; NADH; PA(20:2(11Z,14Z)/22:6(4Z,7Z,10Z,13Z,16Z,19Z)); PG(16:0/16:0); Phosphate; Pyrophosphate; Water

References
PMID 16678169, PMID 21173190, PMID 22409430, PMID 16460752, PMID 24549054, PMID 7772607, PMID 14702039, PMID 17974005